226185.9 (emmamglass/PATHGENN): Ascorbate and aldarate metabolism
Organism: Enterococcus faecalis V583
4 reactions and 14 genes.
The model file names no subsystems; reactions are grouped by the subsystem or pathway that their identifiers have in BiGG, VMH, KEGG or MetaCyc, so a group may be only a fragment of its pathway.
Identifiers like efa:EF2965 are KEGG genes, often of other species, which seem to stand in for this genome's matching genes.

1. rxn07486 (rxn07486_c), EC 2.7.1.69
   L-Ascorbate + Protein N-pros-phosphohistidine <=> L-Ascorbate 6-phosphate + Protein histidine  (cytosol)
   Genes: efa:EF2965 or efa:EF2964 or efa:EF1128 or blh:BaLi_c05120 or ess:ATZ33_10360 or vpn:A21D_03954 or efa:EF1126 or efa:EF1127 or bcir:C2I06_15950

2. L-ascorbate 6-phosphate lactonase (rxn07492_c), EC 3.1.1.-
   H2O + L-Ascorbate 6-phosphate <=> 3-keto-L-gulonate-6-phosphate  (cytosol)
   Genes: efa:EF1125 or pbor:BSF38_01738

3. D-Glucuronolactone:NAD+ oxidoreductase (rxn02122_c), EC 1.2.1.3
   Glucurone + 2 H2O + NAD <=> D-Glucarate + NADH + 3 H+  (cytosol)
   Genes: sld:T261_0279 or efi:OG1RF_10198

4. L-Gulono-1,4-lactone lactonohydrolase (rxn32924_c), EC 3.1.1.17, 3.1.1.25
   L-Gulonolactone + H2O <=> Gulonate + H+  (cytosol)
   Genes: gim:F1728_26430